Model Exported from COBRA Toolbox (hongzhonglu/yeast_GEM_multi_omics_analysis): Transport [c, gm]
Organism: Saccharomyces cerevisiae S288C
6 reactions.

1. H2O transport, cytoplasm-Golgi membrane (r_3662)
   H2O (s_0803) <-> H2O (s_2994)  (cytoplasm)

2. phosphate transport, cytoplasm-Golgi membrane (r_3663)
   phosphate (s_1322) <-> phosphate (s_2995)  (cytoplasm)

3. H+ transport, cytoplasm-Golgi membrane (r_3664)
   H+ (s_0794) <-> H+ (s_3146)  (cytoplasm)

4. carbon dioxide transport, cytoplasm-Golgi membrane (r_3665)
   CO2 (s_0456) <-> CO2 (s_3147)  (cytoplasm)

5. ATP transport, cytoplasm-Golgi membrane (r_3666)
   ATP (s_0434) <-> ATP (s_3359)  (cytoplasm)

6. ADP transport, cytoplasm-Golgi membrane (r_3667)
   ADP (s_0394) <-> ADP (s_3360)  (cytoplasm)